A KEGG organism pathway
Organism: Pseudomonas aeruginosa c7447m (Prokaryotes > Bacteria > other Gammaproteobacteria > Pseudomonas)
Projected from a reference pathway through KEGG orthologs, so not all of it need apply to this organism.

## Reaction sequence 1
1. Phosphatidate => CDP-diacylglycerol. CTP + Phosphatidate <=> Diphosphate + CDP-diacylglycerol (R01799, EC 2.7.7.41). Catalysed by phosphatidate cytidylyltransferase: M802_2605, M802_3772.
2. CDP-diacylglycerol => Phosphatidylserine. CDP-diacylglycerol + L-Serine <=> CMP + Phosphatidylserine (R01800, EC 2.7.8.8). Catalysed by CDP-diacylglycerol---serine O-phosphatidyltransferase: pssA (M802_4854).
3. Phosphatidylserine => Phosphatidylethanolamine. Phosphatidylserine <=> Phosphatidylethanolamine + CO2 (R02055, EC 4.1.1.65). Catalysed by phosphatidylserine decarboxylase: psd (M802_5127).

## Further reactions
1,2-Diacyl-sn-glycerol => Phosphatidate. ATP + 1,2-Diacyl-sn-glycerol <=> ADP + Phosphatidate (R02240, EC 2.7.1.107). Catalysed by diacylglycerol kinase (ATP): M802_3724.
Phosphatidylcholine => Choline phosphate + 1,2-Diacyl-sn-glycerol. Phosphatidylcholine + H2O <=> 1,2-Diacyl-sn-glycerol + Choline phosphate (R01312, EC 3.1.4.3). Catalysed by phospholipase C: M802_3437, M802_867.
sn-Glycero-3-phosphocholine => sn-Glycerol 3-phosphate + Choline. sn-Glycero-3-phosphocholine + H2O <=> Choline + sn-Glycerol 3-phosphate (R01030, EC 3.1.4.46). Catalysed by glycerophosphoryl diester phosphodiesterase: M802_2423, M802_3093, M802_355.
sn-Glycerol 3-phosphate <=> Glycerone phosphate. sn-Glycerol 3-phosphate + NAD+ <=> Glycerone phosphate + NADH + H+ (R00842, EC 1.1.1.94). Catalysed by glycerol-3-phosphate dehydrogenase (NAD(P)+): M802_1656.
1-Acyl-sn-glycerol 3-phosphate => Phosphatidate. Phosphatidate + CoA <=> 1-Acyl-sn-glycerol 3-phosphate + Acyl-CoA (R02241, EC 2.3.1.51). Catalysed by 1-acyl-sn-glycerol-3-phosphate acyltransferase: M802_5.
sn-Glycerol 3-phosphate <=> Glycerone phosphate. sn-Glycerol 3-phosphate + NADP+ <=> Glycerone phosphate + NADPH + H+ (R00844, EC 1.1.1.94). Catalysed by glycerol-3-phosphate dehydrogenase (NAD(P)+): M802_1656.
sn-Glycerol 3-phosphate <=> Glycerone phosphate. sn-Glycerol 3-phosphate + FAD <=> Glycerone phosphate + FADH2 (R00848, EC 1.1.5.3). Catalysed by glycerol-3-phosphate dehydrogenase: M802_1528, M802_3128, M802_3705.
sn-Glycerol 3-phosphate => 1-Acyl-sn-glycerol 3-phosphate. sn-Glycerol 3-phosphate + Acyl-CoA <=> 1-Acyl-sn-glycerol 3-phosphate + CoA (R00851, EC 2.3.1.15). Catalysed by glycerol-3-phosphate O-acyltransferase: plsB (M802_3794).
sn-Glycerol 3-phosphate => 1-Acyl-sn-glycerol 3-phosphate. Acyl phosphate + sn-Glycerol 3-phosphate <=> 1-Acyl-sn-glycerol 3-phosphate + Orthophosphate (R12241, EC 2.3.1.275). Catalysed by acyl phosphate:glycerol-3-phosphate acyltransferase: plsY (M802_594).
Phosphatidylethanolamine => Ethanolamine phosphate + 1,2-Diacyl-sn-glycerol. Phosphatidylethanolamine + H2O <=> 1,2-Diacyl-sn-glycerol + Ethanolamine phosphate (R02052, EC 3.1.4.3). Catalysed by phospholipase C: M802_3437, M802_867.
Ethanolamine <=> Acetaldehyde. Ethanolamine <=> Acetaldehyde + Ammonia (R00749, EC 4.3.1.7). Catalysed by ethanolamine ammonia-lyase large subunit: M802_4151; ethanolamine ammonia-lyase small subunit: M802_4152.
sn-Glycero-3-phosphoethanolamine => Ethanolamine + sn-Glycerol 3-phosphate. sn-Glycero-3-phosphoethanolamine + H2O <=> Ethanolamine + sn-Glycerol 3-phosphate (R01470, EC 3.1.4.46). Catalysed by glycerophosphoryl diester phosphodiesterase: M802_2423, M802_3093, M802_355.
CDP-diacylglycerol => Phosphatidylglycerophosphate. CDP-diacylglycerol + sn-Glycerol 3-phosphate <=> CMP + Phosphatidylglycerophosphate (R01801, EC 2.7.8.5). Catalysed by CDP-diacylglycerol---glycerol-3-phosphate 3-phosphatidyltransferase: pgsA (M802_2660).
Phosphatidylglycerophosphate => Phosphatidylglycerol. Phosphatidylglycerophosphate + H2O <=> Phosphatidylglycerol + Orthophosphate (R02029, EC 3.1.3.27). Catalysed by phosphatidylglycerophosphatase A: M802_4177.
Phosphatidylglycerol => 1,2-Diacyl-sn-glycerol + 1,2-Diacyl-sn-glycerol. Phosphatidylglycerol + H2O <=> 1,2-Diacyl-sn-glycerol + sn-Glycerol 3-phosphate (R02027, EC 3.1.4.3). Catalysed by phospholipase C: M802_3437, M802_867.
Phosphatidylglycerol => Cardiolipin. 2 Phosphatidylglycerol <=> Cardiolipin + Glycerol (R07390, EC 2.7.8.-). Catalysed by cardiolipin synthase A/B: M802_2222, M802_4479, cls (M802_5577).
Phosphatidylglycerol => Cardiolipin. Phosphatidylglycerol + Phosphatidylethanolamine <=> Cardiolipin + Ethanolamine (R11062, EC 2.7.8.-). Catalysed by cardiolipin synthase C: M802_5488.
CDP-diacylglycerol => Phosphatidylcholine. CDP-diacylglycerol + Choline <=> CMP + Phosphatidylcholine (R05794, EC 2.7.8.24). Catalysed by phosphatidylcholine synthase: M802_3981.

## Other genes on the map
M802_5470: haloacid dehalogenase-like hydrolase family protein [K21830; EC 3.1.3.75]

This pathway is Glycerophospholipid metabolism - Pseudomonas aeruginosa c7447m.
KEGG pathway paec00564
Class: Metabolism > Lipid metabolism

## Modules complete in this genome
Phosphatidylethanolamine (PE) biosynthesis, PA => PS => PE (M00093)
